iHN637_CO2 (FrekMown/chemocobra): tRNA charging
Organism: an organism or community that the file does not name
6 reactions and 6 genes.
The model file names no subsystems; reactions are grouped by the subsystem or pathway that their identifiers have in BiGG, VMH, KEGG or MetaCyc, so a group may be only a fragment of its pathway.

1. Isoleucyl-tRNA synthetase, EC 6.1.1.5
   ATP + L-Isoleucine + TRNA(Ile) => AMP + L-Isoleucyl-tRNA(Ile) + Diphosphate  (cytosol)
   Genes: CLJU_RS00920

2. Leucyl-tRNA synthetase, EC 6.1.1.4
   ATP + L-Leucine + TRNA(Leu) => AMP + L-Leucyl-tRNA(Leu) + Diphosphate  (cytosol)
   Genes: CLJU_RS01345

3. Methionyl-tRNA synthetase, EC 6.1.1.10
   ATP + L-Methionine + TRNA(Met) => AMP + L-Methionyl-tRNA (Met) + Diphosphate  (cytosol)
   Genes: CLJU_RS00840

4. Phenylalanyl-tRNA synthetase, EC 6.1.1.20
   ATP + L-Phenylalanine + TRNA(Phe) => AMP + L-Phenylalanyl-tRNA(Phe) + Diphosphate  (cytosol)
   Genes: pheS [CLJU_RS16970]

5. Seryl-tRNA synthetase, EC 6.1.1.11
   ATP + L-Serine + TRNA(Ser) => AMP + Diphosphate + L-Seryl-tRNA(Ser)  (cytosol)
   Genes: CLJU_RS00085

6. Valyl-tRNA synthetase, EC 6.1.1.9
   ATP + TRNA(Val) + L-Valine => AMP + Diphosphate + L-Valyl-tRNA(Val)  (cytosol)
   Genes: CLJU_RS17105